Galactose metabolism in Helicobacter pylori Puno135
Subsystem of AGORA2 Helicobacter pylori Puno135, a genome-scale metabolic model of Helicobacter pylori Puno135, version 2.01. It holds 4 reactions and 9 genes.
Reactions are grouped by the subsystem they have in other AGORA2 strains.

1. 2-dehydro-3-deoxy-6-phosphogalactonate aldolase (DDPGALA), EC 4.1.2.21
   2-Dehydro-3-deoxy-D-galactonate 6-phosphate ⇌ Glyceraldehyde 3-phosphate + Pyruvate  (cytoplasm)
   Genes: HPPN135_RS03895 or WP_000856995.1 or WP_000688959.1 or HPPN135_RS07460

2. UTP-Glucose-1-Phosphate Uridylyltransferase (GALU), EC 2.7.7.9
   D-Glucose 1-phosphate + H+ + UTP ⇌ Diphosphate + UDPglucose  (cytoplasm)
   Genes: galU [WP_000591466.1] or HPPN135_RS03105

3. UDPglucose 4-Epimerase (UDPG4E), EC 5.1.3.2
   UDPglucose ⇌ UDP-D-galactose(2-)  (cytoplasm)
   Genes: WP_001196146.1 or HPPN135_RS05440

4. 1,4-Lactone hydroxyacylhydrolase (LHAH)
   1,4-Lactone + H2O ⇌ 4-Hydroxyacid + H+  (cytoplasm)
   Genes: WP_000173931.1

Genes: HPPN135_RS03895, WP_000856995.1, WP_000688959.1, HPPN135_RS07460, galU, HPPN135_RS03105, WP_000173931.1, WP_001196146.1, HPPN135_RS05440